One subsystem of bin_29_2_acIII_SEED_model (celawson87/reverseEcology), a genome-scale metabolic model of an organism or community that the file does not name: 32 reactions and 26 genes.
The model file names no subsystems; reactions are grouped by the subsystem or pathway that their identifiers have in BiGG, VMH, KEGG or MetaCyc, so a group may be only a fragment of its pathway.

1. Cytosine aminohydrolase, EC 3.5.4.1
   Cytosine + H+ + H2O => Uracil + NH3  (cytosol_0)
   Genes: bin_29_2_acIII_CDS_1641

2. UMP:pyrophosphate phosphoribosyltransferase, EC 2.4.2.9
   Uracil + PRPP => UMP + PPi  (cytosol_0)
   Genes: (bin_29_2_acIII_CDS_883 or bin_29_2_acIII_CDS_1306) and bin_29_2_acIII_CDS_1306

3. Uracil hydro-lyase (adding D-ribose 5-phosphate), EC 4.2.1.70
   Uracil + ribose-5-phosphate => H2O + Pseudouridine 5'-phosphate  (cytosol_0)
   Genes: (bin_29_2_acIII_CDS_339 and bin_29_2_acIII_CDS_1533) or unknown genes and bin_29_2_acIII_CDS_2441)

4. deoxyuridine:orthophosphate 2-deoxy-D-ribosyltransferase, EC 2.4.2.4
   Deoxyuridine + H+ + Phosphate <=> Uracil + deoxyribose-1-phosphate  (cytosol_0)
   Genes: bin_29_2_acIII_CDS_2129

5. Thymidine:orthophosphate deoxyribosyltransferase, EC 2.4.2.4
   H+ + Thymidine + Phosphate <=> Thymine + deoxyribose-1-phosphate  (cytosol_0)
   Genes: bin_29_2_acIII_CDS_2136

6. ATP:nucleoside-diphosphate phosphatransferase, EC 2.7.4.6
   ATP + UDP <=> UTP + ADP  (cytosol_0)
   Genes: bin_29_2_acIII_CDS_1763

7. UTP:ammonia ligase(ADP-forming), EC 6.3.4.2
   ATP + NH3 + UTP <=> 2 H+ + Phosphate + ADP + CTP  (cytosol_0)
   Genes: bin_29_2_acIII_CDS_2447

8. ATP:nucleoside-diphosphate phosphatransferase, EC 2.7.4.6
   ATP + CDP <=> ADP + CTP  (cytosol_0)
   Genes: bin_29_2_acIII_CDS_1763

9. UTP:ammonia ligase(ADP-forming), EC 6.3.4.2
   ATP + H2O + UTP + L-Glutamine => 2 H+ + Phosphate + L-Glutamate + ADP + CTP  (cytosol_0)
   Genes: bin_29_2_acIII_CDS_2447

10. 5,6-Dihydrouracil amidohydrolase, EC 3.5.2.2
   H2O + Hydrouracil => H+ + 3-Ureidopropanoate  (cytosol_0)
   Genes: bin_29_2_acIII_CDS_1861

11. ATP:thymidine 5'-phosphotransferase, EC 2.7.1.21
   ATP + Thymidine <=> dTMP + ADP  (cytosol_0)
   Genes: bin_29_2_acIII_CDS_2190

12. ATP:dTMP phosphotransferase, EC 2.7.4.9
   ATP + dTMP <=> dTDP + ADP  (cytosol_0)
   Genes: bin_29_2_acIII_CDS_2176

13. ATP:nucleoside-diphosphate phosphatransferase, EC 2.7.4.6
   ATP + dTDP <=> TTP + ADP  (cytosol_0)
   Genes: bin_29_2_acIII_CDS_1763

14. Cytidine aminohydrolase, EC 3.5.4.5
   Cytidine + H+ + H2O => Uridine + NH3  (cytosol_0)
   Genes: bin_29_2_acIII_CDS_2137

15. ATP:CMP phosphotransferase, EC 2.7.4.14
   ATP + dCMP <=> dCDP + ADP  (cytosol_0)
   Genes: bin_29_2_acIII_CDS_2439

16. ATP:nucleoside-diphosphate phosphatransferase, EC 2.7.4.6
   ATP + dCDP <=> dCTP + ADP  (cytosol_0)
   Genes: bin_29_2_acIII_CDS_1763

17. ATP:CMP phosphotransferase, EC 2.7.4.14
   ATP + CMP <=> CDP + ADP  (cytosol_0)
   Genes: bin_29_2_acIII_CDS_2439

18. 2'-Deoxycytidine diphosphate:oxidized-thioredoxin 2'-oxidoreductase, EC 1.17.4.1
   CDP + trdrd => trdox + H2O + dCDP  (cytosol_0)
   Genes: bin_29_2_acIII_CDS_114 or bin_29_2_acIII_CDS_115

19. TRDR, EC 1.8.1.9
   trdox + H+ + NADPH <=> NADP + trdrd  (cytosol_0)
   Genes: bin_29_2_acIII_CDS_637 or bin_29_2_acIII_CDS_839

20. 2'-Deoxyuridine 5'-diphosphate:oxidized-thioredoxin, EC 1.17.4.1
   UDP + trdrd => trdox + H2O + dUDP  (cytosol_0)
   Genes: bin_29_2_acIII_CDS_114 or bin_29_2_acIII_CDS_115

21. ATP:nucleoside-diphosphate phosphatransferase, EC 2.7.4.6
   ATP + dUDP <=> dUTP + ADP  (cytosol_0)
   Genes: bin_29_2_acIII_CDS_1763

22. dUTP nucleotidohydrolase, EC 3.6.1.23
   dUTP + H2O => PPi + dUMP  (cytosol_0)
   Genes: bin_29_2_acIII_CDS_1358

23. ATP:deoxyuridine 5'-phosphotransferase, EC 2.7.1.21
   Deoxyuridine + ATP <=> dUMP + ADP  (cytosol_0)
   Genes: bin_29_2_acIII_CDS_2190

24. 5-Methylcytosine aminohydrolase, EC 3.5.4.1
   H+ + 5-Methylcytosine + H2O => Thymine + NH3  (cytosol_0)
   Genes: bin_29_2_acIII_CDS_1641

25. (S)-Dihydroorotate amidohydrolase, EC 3.5.2.3
   H2O + S-Dihydroorotate <=> H+ + N-Carbamoyl-L-aspartate  (cytosol_0)
   Genes: bin_29_2_acIII_CDS_1304

26. Deoxycytidine aminohydrolase, EC 3.5.4.5
   H+ + H2O + Deoxycytidine => Deoxyuridine + NH3  (cytosol_0)
   Genes: bin_29_2_acIII_CDS_2137

27. Carbon-dioxide:L-glutamine amido-ligase (ADP-forming,, EC 6.3.5.5
   2 ATP + H2O + L-Glutamine + H2CO3 => H+ + Phosphate + Carbamoylphosphate + L-Glutamate + 2 ADP  (cytosol_0)
   Genes: bin_29_2_acIII_CDS_1302 and bin_29_2_acIII_CDS_1301

28. Carbamoyl-phosphate:L-aspartate carbamoyltransferase, EC 2.1.3.2
   L-Aspartate + Carbamoylphosphate => 2 H+ + Phosphate + N-Carbamoyl-L-aspartate  (cytosol_0)
   Genes: bin_29_2_acIII_CDS_1305

29. 5,6-Dihydrothymine amidohydrolase, EC 3.5.2.2
   Dihydrothymine + H2O => H+ + 3-Ureidoisobutyrate  (cytosol_0)
   Genes: bin_29_2_acIII_CDS_1861

30. Orotidine-5'-phosphate:pyrophosphate phosphoribosyltransferase, EC 2.4.2.10
   Orotate + PRPP => PPi + Orotidylic acid  (cytosol_0)
   Genes: bin_29_2_acIII_CDS_528

31. Orotidine-5'-phosphate carboxy-lyase, EC 4.1.1.23
   H+ + Orotidylic acid => UMP + CO2  (cytosol_0)
   Genes: bin_29_2_acIII_CDS_1300

32. ITP:cytidine 5'-phosphotransferase, EC 2.7.1.48
   Cytidine + ITP <=> IDP + CMP  (cytosol_0)
   Genes: bin_29_2_acIII_CDS_2439

Subsystem: Pyrimidine metabolism